A KEGG organism pathway
Organism: Arthrobacter sp. Hiyo8 (Prokaryotes > Bacteria > Actinomycetota > Arthrobacter)
Derived from the reference map by orthology, which does not show that the pathway is active here.

[Reactions]
* Phosphatidate => CDP-diacylglycerol. CTP + Phosphatidate <=> Diphosphate + CDP-diacylglycerol (R01799, EC 2.7.7.41). Catalysed by phosphatidate cytidylyltransferase: AHiyo8_14630.
* 1,2-Diacyl-sn-glycerol => Phosphatidate. ATP + 1,2-Diacyl-sn-glycerol <=> ADP + Phosphatidate (R02240, EC 2.7.1.107). Catalysed by diacylglycerol kinase (ATP): AHiyo8_54600.
* Phosphatidylcholine => Choline phosphate + 1,2-Diacyl-sn-glycerol. Phosphatidylcholine + H2O <=> 1,2-Diacyl-sn-glycerol + Choline phosphate (R01312, EC 3.1.4.3). Catalysed by phospholipase C: AHiyo8_06230, AHiyo8_25040, AHiyo8_41190.
* sn-Glycero-3-phosphocholine => sn-Glycerol 3-phosphate + Choline. sn-Glycero-3-phosphocholine + H2O <=> Choline + sn-Glycerol 3-phosphate (R01030, EC 3.1.4.46). Catalysed by glycerophosphoryl diester phosphodiesterase: AHiyo8_31470.
* sn-Glycerol 3-phosphate <=> Glycerone phosphate. sn-Glycerol 3-phosphate + NAD+ <=> Glycerone phosphate + NADH + H+ (R00842, EC 1.1.1.94). Catalysed by glycerol-3-phosphate dehydrogenase (NAD(P)+): AHiyo8_58140.
* 1-Acyl-sn-glycerol 3-phosphate => Phosphatidate. Phosphatidate + CoA <=> 1-Acyl-sn-glycerol 3-phosphate + Acyl-CoA (R02241, EC 2.3.1.51). Catalysed by 1-acyl-sn-glycerol-3-phosphate acyltransferase: AHiyo8_12410.
* sn-Glycerol 3-phosphate <=> Glycerone phosphate. sn-Glycerol 3-phosphate + NADP+ <=> Glycerone phosphate + NADPH + H+ (R00844, EC 1.1.1.94). Catalysed by glycerol-3-phosphate dehydrogenase (NAD(P)+): AHiyo8_58140.
* sn-Glycerol 3-phosphate <=> Glycerone phosphate. sn-Glycerol 3-phosphate + FAD <=> Glycerone phosphate + FADH2 (R00848, EC 1.1.5.3). Catalysed by glycerol-3-phosphate dehydrogenase: AHiyo8_51990, AHiyo8_65410.
* Phosphatidylethanolamine => Ethanolamine phosphate + 1,2-Diacyl-sn-glycerol. Phosphatidylethanolamine + H2O <=> 1,2-Diacyl-sn-glycerol + Ethanolamine phosphate (R02052, EC 3.1.4.3). Catalysed by phospholipase C: AHiyo8_06230, AHiyo8_25040, AHiyo8_41190.
* sn-Glycero-3-phosphoethanolamine => Ethanolamine + sn-Glycerol 3-phosphate. sn-Glycero-3-phosphoethanolamine + H2O <=> Ethanolamine + sn-Glycerol 3-phosphate (R01470, EC 3.1.4.46). Catalysed by glycerophosphoryl diester phosphodiesterase: AHiyo8_31470.
* CDP-diacylglycerol => Phosphatidylglycerophosphate. CDP-diacylglycerol + sn-Glycerol 3-phosphate <=> CMP + Phosphatidylglycerophosphate (R01801, EC 2.7.8.5). Catalysed by CDP-diacylglycerol---glycerol-3-phosphate 3-phosphatidyltransferase: AHiyo8_13610.
* Phosphatidylglycerol => 1,2-Diacyl-sn-glycerol + 1,2-Diacyl-sn-glycerol. Phosphatidylglycerol + H2O <=> 1,2-Diacyl-sn-glycerol + sn-Glycerol 3-phosphate (R02027, EC 3.1.4.3). Catalysed by phospholipase C: AHiyo8_06230, AHiyo8_25040, AHiyo8_41190.
* CDP-diacylglycerol + Phosphatidylglycerol => Cardiolipin. Phosphatidylglycerol + CDP-diacylglycerol <=> Cardiolipin + CMP (R02030, EC 2.7.8.41). Catalysed by cardiolipin synthase (CMP-forming): AHiyo8_14860.
* Phosphatidylglycerol => Cardiolipin. 2 Phosphatidylglycerol <=> Cardiolipin + Glycerol (R07390, EC 2.7.8.-). Catalysed by cardiolipin synthase A/B: AHiyo8_40100.

Name of this pathway: Glycerophospholipid metabolism - Arthrobacter sp. Hiyo8
KEGG pathway arh00564
Class: Metabolism > Lipid metabolism
